One subsystem of EMBL GEMs Gottschalkia acidurici 9a, a genome-scale metabolic model of Gottschalkia acidurici 9a: 4 reactions and 8 genes.
The model file names no subsystems; reactions are grouped by the subsystem or pathway that their identifiers have in BiGG, VMH, KEGG or MetaCyc, so a group may be only a fragment of its pathway.

1. Alanine racemase, EC 5.1.1.1
   L-Alanine <-> D-Alanine  (cytosol)
   Genes: WP_014966720.1 or WP_014968222.1

2. L-alanine transaminase, EC 2.6.1.2
   2-Oxoglutarate + L-Alanine <-> L-Glutamate + Pyruvate  (cytosol)
   Genes: WP_014968848.1

3. Aspartate transaminase, EC 2.6.1.1
   2-Oxoglutarate + L-Aspartate <-> L-Glutamate + Oxaloacetate  (cytosol)
   Genes: WP_014966547.1 or WP_014967681.1 or WP_014968274.1 or WP_014968549.1

4. Asparagine synthetase, EC 6.3.1.1
   L-Aspartate + ATP + Ammonium -> AMP + L-Asparagine + H+ + Diphosphate  (cytosol)
   Genes: WP_014967397.1

Subsystem: Alanine and Aspartate Metabolism